# RNA polymerase - Xanthomonas citri pv. citri MN12
KEGG pathway xcm03020
Organism: Xanthomonas citri pv. citri MN12 (Prokaryotes > Bacteria > other Gammaproteobacteria > Xanthomonas)
The steps and any description are KEGG's general ones. This genome's genes are matched to them by orthology.
Class: Genetic Information Processing > Transcription

Genes
- J164_01088: DNA-directed RNA polymerase subunit beta [K03043; EC 2.7.7.6]
- J164_01089: DNA-directed RNA polymerase subunit beta' [K03046; EC 2.7.7.6]
- J164_01119: DNA-directed RNA polymerase subunit alpha [K03040; EC 2.7.7.6]
- J164_03554: DNA-directed RNA polymerase subunit omega [K03060; EC 2.7.7.6]
